Cholesterol metabolism in Capnocytophaga sp CM59
Subsystem of AGORA2 Capnocytophaga sp CM59, a genome-scale metabolic model of Capnocytophaga sp CM59, version 2.01. It holds 4 reactions and 2 genes.

- Dimethylallyl diphosphate + Isopentenyl diphosphate => Geranyl diphosphate + Diphosphate in the cytosol. Dimethylallyltranstransferase (EC 2.5.1.1), encoded by unknown gene and HMPREF1154_RS11040 and unknown genes. Rhea 22411; KEGG R01658; MetaNetX MNXR97512.
- Geranyl diphosphate + Isopentenyl diphosphate => Farnesyl diphosphate + Diphosphate in the cytosol. Geranyltranstransferase (EC 2.5.1.10), encoded by unknown gene and HMPREF1154_RS11040 and unknown genes. Rhea 19364; KEGG R02003; MetaNetX MNXR99634.
- Farnesyl diphosphate + Isopentenyl diphosphate => 2-trans,6-trans,10-trans-geranylgeranyl diphosphate(3-) + Diphosphate in the cytosol. Farnesyltranstransferase (EC 2.5.1.29), encoded by HMPREF1154_RS11040. MetaNetX MNXR55435.
- Farnesyl diphosphate + Isopentenyl diphosphate => Diphosphate + trans,trans,cis-Geranylgeranyl diphosphate in the cytosol. Farnesyltranstransferase (Trans, Trans, Cis-Geranylgeranyl Diphosphate-Generating) (EC 2.5.1.-), encoded by HMPREF1154_RS07745. MetaNetX MNXR99666.

Genes: HMPREF1154_RS11040, HMPREF1154_RS07745